A KEGG organism pathway
Organism: Burkholderia sp. FERM BP-3421 (Prokaryotes > Bacteria > Betaproteobacteria > Burkholderia)
The steps and any description are KEGG's general ones. This genome's genes are matched to them by orthology.
Only part of this genome's gene assignments is listed here.

[Reaction sequence 1 (genes listed for only part of it)]
1) L-Valine <=> 3-Methyl-2-oxobutanoic acid. Reaction R01214.
2) 3-Methyl-2-oxobutanoic acid => 2-Dehydropantoate. 5,10-Methylenetetrahydrofolate + 3-Methyl-2-oxobutanoic acid + H2O <=> Tetrahydrofolate + 2-Dehydropantoate (R01226, EC 2.1.2.11). Catalysed by 3-methyl-2-oxobutanoate hydroxymethyltransferase: panB (Bsp3421_002456), panB (Bsp3421_006660).
3) 2-Dehydropantoate <=> (R)-Pantoate. Reaction R02472.
4) New starting compound: L-Aspartate => beta-Alanine. L-Aspartate <=> beta-Alanine + CO2 (R00489, EC 4.1.1.11). Catalysed by aspartate 1-decarboxylase: Bsp3421_005097.
5) (R)-Pantoate + beta-Alanine => Pantothenate. ATP + (R)-Pantoate + beta-Alanine <=> AMP + Diphosphate + Pantothenate (R02473, EC 6.3.2.1). Catalysed by pantoate--beta-alanine ligase: panC (Bsp3421_005096).

[Further reactions]
- Pantetheine 4'-phosphate <=> Dephospho-CoA. ATP + Pantetheine 4'-phosphate <=> Diphosphate + Dephospho-CoA (R03035, EC 2.7.7.3). Catalysed by pantetheine-phosphate adenylyltransferase: coaD (Bsp3421_005544).
- Dephospho-CoA => CoA. ATP + Dephospho-CoA <=> ADP + CoA (R00130, EC 2.7.1.24). Catalysed by dephospho-CoA kinase: coaE (Bsp3421_006475).
- 3-Aminopropanal => beta-Alanine. 3-Aminopropanal + NAD+ + H2O <=> beta-Alanine + NADH + H+ (R00904, EC 1.2.1.3). Catalysed by aldehyde dehydrogenase (NAD+): Bsp3421_000473.
- CoA + Apo-[acyl-carrier protein] => Acyl-carrier protein + Adenosine 3',5'-bisphosphate. CoA + Apo-[acyl-carrier protein] <=> Adenosine 3',5'-bisphosphate + Acyl-carrier protein (R01625, EC 2.7.8.7). Catalysed by holo-[acyl-carrier protein] synthase: acpS (Bsp3421_003555).
- Pyruvate => (S)-2-Acetolactate. (S)-2-Acetolactate + CO2 <=> 2 Pyruvate (R00226, EC 2.2.1.6). Catalysed by acetolactate synthase I/II/III large subunit: Bsp3421_006077; acetolactate synthase I/III small subunit: ilvN (Bsp3421_004884).
- (S)-2-Acetolactate => (R)-2,3-Dihydroxy-3-methylbutanoate. (R)-2,3-Dihydroxy-3-methylbutanoate + NADP+ <=> (S)-2-Acetolactate + NADPH + H+ (R04439, EC 1.1.1.86). Catalysed by ketol-acid reductoisomerase: ilvC (Bsp3421_004883).
- (R)-2,3-Dihydroxy-3-methylbutanoate => 3-Methyl-2-oxobutanoic acid. (R)-2,3-Dihydroxy-3-methylbutanoate <=> 3-Methyl-2-oxobutanoic acid + H2O (R04441, EC 4.2.1.9). Catalysed by dihydroxy-acid dehydratase: ilvD (Bsp3421_005129).
- 5,6-Dihydrouracil <=> Uracil. 5,6-Dihydrouracil + NAD+ <=> Uracil + NADH + H+ (R00977, EC 1.3.1.1). Catalysed by dihydropyrimidine dehydrogenase (NAD+) subunit PreA: preA (Bsp3421_001197).
- 5,6-Dihydrouracil => 3-Ureidopropionate. 5,6-Dihydrouracil + H2O <=> 3-Ureidopropionate (R02269, EC 3.5.2.2). Catalysed by dihydropyrimidinase: hydA (Bsp3421_001199).

This pathway is Pantothenate and CoA biosynthesis - Burkholderia sp. FERM BP-3421.
KEGG pathway burf00770
Class: Metabolism > Metabolism of cofactors and vitamins

[Modules complete in this genome]
- Valine/isoleucine biosynthesis, pyruvate => valine / 2-oxobutanoate => isoleucine (M00019)
- Pyrimidine degradation, uracil => beta-alanine, thymine => 3-aminoisobutanoate (M00046)
- Pantothenate biosynthesis, valine/L-aspartate => pantothenate (M00119)
- Coenzyme A biosynthesis, pantothenate => CoA (M00120)
